Valine, leucine and isoleucine degradation in Zymomonas mobilis
Subsystem of Zymomonas_mobilis_subsp__mobilis_ATCC_10988_SEED_model (sandialabs/RetSynth), a genome-scale metabolic model of Zymomonas mobilis. It holds 3 reactions and 1 gene.
The model file names no subsystems; reactions are grouped by the subsystem or pathway that their identifiers have in BiGG, VMH, KEGG or MetaCyc, so a group may be only a fragment of its pathway.

reaction | equation | compartment | EC | gene rule | PMID
rxn00806_c0: L-Leucine:2-oxoglutarate aminotransferase | 2-Oxoglutarate + L-Leucine ⇌ 4MOP + L-Glutamate | cytosol_0 | 2.6.1.6 | kb|g.2283.peg.381 | -
rxn01575_c0: L-Isoleucine:2-oxoglutarate aminotransferase | 2-Oxoglutarate + L-Isoleucine ⇌ 3MOP + L-Glutamate | cytosol_0 | 2.6.1.42 | kb|g.2283.peg.381 | -
rxn00903_c0: L-Valine:2-oxoglutarate aminotransferase | 2-Oxoglutarate + L-Valine ⇌ 3-Methyl-2-oxobutanoate + L-Glutamate | cytosol_0 | 2.6.1.6 | kb|g.2283.peg.381 | -